# Biosynthesis of secondary metabolites - Pseudomonas sp. ML2-2023-6 (part 1 of 2)
KEGG pathway psmz01110
Organism: Pseudomonas sp. ML2-2023-6 (Prokaryotes > Bacteria > other Gammaproteobacteria > Pseudomonas)
Genes are placed on KEGG's reference pathway by orthology. The organism may not use every step.
Only part of this genome's gene assignments is listed here.
Class: Pathway map

Histidine biosynthesis, PRPP => histidine (module M00026, complete in this genome):
Step 1: 5-Phospho-alpha-D-ribose 1-diphosphate <=> 1-(5-Phospho-D-ribosyl)-ATP. 1-(5-Phospho-D-ribosyl)-ATP + Diphosphate <=> ATP + 5-Phospho-alpha-D-ribose 1-diphosphate (R01071, EC 2.4.2.17). Catalysed by ATP phosphoribosyltransferase: hisG (V6L79_23330).
Step 2: 1-(5-Phospho-D-ribosyl)-ATP <=> Phosphoribosyl-AMP. 1-(5-Phospho-D-ribosyl)-ATP + H2O <=> Phosphoribosyl-AMP + Diphosphate (R04035, EC 3.6.1.31). Catalysed by phosphoribosyl-ATP pyrophosphohydrolase: V6L79_01455.
Step 3: Phosphoribosyl-AMP <=> 5-(5-Phospho-D-ribosylaminoformimino)-1-(5-phosphoribosyl)-imidazole-4-carboxamide. Phosphoribosyl-AMP + H2O <=> 5-(5-Phospho-D-ribosylaminoformimino)-1-(5-phosphoribosyl)-imidazole-4-carboxamide (R04037, EC 3.5.4.19). Catalysed by phosphoribosyl-AMP cyclohydrolase: hisI (V6L79_01450).
Step 4: 5-(5-Phospho-D-ribosylaminoformimino)-1-(5-phosphoribosyl)-imidazole-4-carboxamide <=> N-(5'-Phospho-D-1'-ribulosylformimino)-5-amino-1-(5''-phospho-D-ribosyl)-4-imidazolecarboxamide (R04640, EC 5.3.1.16). Catalysed by phosphoribosylformimino-5-aminoimidazole carboxamide ribotide isomerase: hisA (V6L79_01760).
Step 5: N-(5'-Phospho-D-1'-ribulosylformimino)-5-amino-1-(5''-phospho-D-ribosyl)-4-imidazolecarboxamide <=> D-erythro-1-(Imidazol-4-yl)glycerol 3-phosphate. N-(5'-Phospho-D-1'-ribulosylformimino)-5-amino-1-(5''-phospho-D-ribosyl)-4-imidazolecarboxamide + L-Glutamine <=> D-erythro-1-(Imidazol-4-yl)glycerol 3-phosphate + 1-(5'-Phosphoribosyl)-5-amino-4-imidazolecarboxamide + L-Glutamate (R04558, EC 4.3.2.10). Catalysed by imidazole glycerol-phosphate synthase subunit HisF: hisF (V6L79_01755); imidazole glycerol-phosphate synthase subunit HisH: hisH (V6L79_01770).
Step 6: D-erythro-1-(Imidazol-4-yl)glycerol 3-phosphate <=> 3-(Imidazol-4-yl)-2-oxopropyl phosphate. D-erythro-1-(Imidazol-4-yl)glycerol 3-phosphate <=> 3-(Imidazol-4-yl)-2-oxopropyl phosphate + H2O (R03457, EC 4.2.1.19). Catalysed by imidazoleglycerol-phosphate dehydratase: hisB (V6L79_01775).
Step 7: 3-(Imidazol-4-yl)-2-oxopropyl phosphate <=> L-Histidinol phosphate. L-Histidinol phosphate + 2-Oxoglutarate <=> 3-(Imidazol-4-yl)-2-oxopropyl phosphate + L-Glutamate (R03243, EC 2.6.1.9). Catalysed by histidinol-phosphate aminotransferase: hisC (V6L79_11695), hisC (V6L79_23320).
Step 8: L-Histidinol phosphate <=> L-Histidinol. Reaction R03013.
Step 9: L-Histidinol <=> L-Histidinal. L-Histidinol + NAD+ <=> L-Histidinal + NADH + H+ (R03012, EC 1.1.1.23). Catalysed by histidinol dehydrogenase: hisD (V6L79_23325).
Step 10: L-Histidinal <=> L-Histidine. L-Histidinal + H2O + NAD+ <=> L-Histidine + NADH + H+ (R01163, EC 1.1.1.23). Catalysed by histidinol dehydrogenase: hisD.

Heme biosynthesis, plants and bacteria, glutamate => heme (module M00121, complete in this genome):
Step 1: L-Glutamate <=> L-Glutamyl-tRNA(Glu). tRNA(Glu) + L-Glutamate + ATP <=> L-Glutamyl-tRNA(Glu) + Diphosphate + AMP (R05578, EC 6.1.1.17). Catalysed by glutamyl-tRNA synthetase: gltX (V6L79_12180).
Step 2: L-Glutamyl-tRNA(Glu) <=> (S)-4-Amino-5-oxopentanoate. L-Glutamyl-tRNA(Glu) + NADPH + H+ <=> (S)-4-Amino-5-oxopentanoate + tRNA(Glu) + NADP+ (R04109, EC 1.2.1.70). Catalysed by glutamyl-tRNA reductase: hemA (V6L79_23630).
Step 3: (S)-4-Amino-5-oxopentanoate <=> 5-Aminolevulinate. 5-Aminolevulinate <=> (S)-4-Amino-5-oxopentanoate (R02272, EC 5.4.3.8). Catalysed by glutamate-1-semialdehyde 2,1-aminomutase: hemL (V6L79_06170).
Step 4: 5-Aminolevulinate <=> Porphobilinogen. 2 5-Aminolevulinate <=> Porphobilinogen + 2 H2O (R00036, EC 4.2.1.24). Catalysed by porphobilinogen synthase: hemB (V6L79_15300).
Step 5: Porphobilinogen <=> Hydroxymethylbilane. 4 Porphobilinogen + H2O <=> Hydroxymethylbilane + 4 Ammonia (R00084, EC 2.5.1.61). Catalysed by hydroxymethylbilane synthase: hemC (V6L79_02340).
Step 6: Hydroxymethylbilane <=> Uroporphyrinogen III. Reaction R03165.
Step 7: Uroporphyrinogen III <=> Coproporphyrinogen III. Uroporphyrinogen III <=> Coproporphyrinogen III + 4 CO2 (R03197, EC 4.1.1.37). Catalysed by uroporphyrinogen decarboxylase: hemE (V6L79_01315).
Step 8: Coproporphyrinogen III <=> Protoporphyrinogen IX. Coproporphyrinogen III + Oxygen <=> Protoporphyrinogen IX + 2 CO2 + 2 H2O (R03220, EC 1.3.3.3). Catalysed by coproporphyrinogen III oxidase: hemF (V6L79_03230). Alternatively: Coproporphyrinogen III + 2 S-Adenosyl-L-methionine <=> Protoporphyrinogen IX + 2 CO2 + 2 L-Methionine + 2 5'-Deoxyadenosine (R06895, EC 1.3.98.3). Catalysed by oxygen-independent coproporphyrinogen III oxidase: hemN (V6L79_11895).
Step 9: Protoporphyrinogen IX => Protoporphyrin. Protoporphyrinogen IX + 3 Acceptor <=> Protoporphyrin + 3 Reduced acceptor (R12605, EC 1.3.99.-). Catalysed by protoporphyrinogen IX oxidase: hemJ (V6L79_05435).
Step 10: Protoporphyrin <=> Heme. Protoporphyrin + Fe2+ <=> Heme + 2 H+ (R00310, EC 4.98.1.1). Catalysed by protoporphyrin/coproporphyrin ferrochelatase: hemH (V6L79_23545).

Valine/isoleucine biosynthesis, pyruvate => valine / 2-oxobutanoate => isoleucine (module M00019, complete in this genome):
Step 1: Pyruvate <=> (S)-2-Acetolactate. (S)-2-Acetolactate + CO2 <=> 2 Pyruvate (R00226, EC 2.2.1.6). Catalysed by acetolactate synthase I/II/III large subunit: V6L79_08915, V6L79_20640, V6L79_23895; acetolactate synthase I/III small subunit: ilvN (V6L79_23890).
Step 2: (S)-2-Acetolactate <=> 3-Hydroxy-3-methyl-2-oxobutanoic acid (R05071, EC 1.1.1.86). Catalysed by ketol-acid reductoisomerase: ilvC (V6L79_23885).
Step 3: 3-Hydroxy-3-methyl-2-oxobutanoic acid <=> (R)-2,3-Dihydroxy-3-methylbutanoate. (R)-2,3-Dihydroxy-3-methylbutanoate + NADP+ <=> 3-Hydroxy-3-methyl-2-oxobutanoic acid + NADPH + H+ (R04440, EC 1.1.1.86). Catalysed by ketol-acid reductoisomerase: ilvC.
- Alternative to steps 2-3: (S)-2-Acetolactate => (R)-2,3-Dihydroxy-3-methylbutanoate. (R)-2,3-Dihydroxy-3-methylbutanoate + NADP+ <=> (S)-2-Acetolactate + NADPH + H+ (R04439, EC 1.1.1.86). Catalysed by ketol-acid reductoisomerase: ilvC.
Step 4: (R)-2,3-Dihydroxy-3-methylbutanoate <=> 3-Methyl-2-oxobutanoic acid. (R)-2,3-Dihydroxy-3-methylbutanoate <=> 3-Methyl-2-oxobutanoic acid + H2O (R04441, EC 4.2.1.9). Catalysed by dihydroxy-acid dehydratase: ilvD (V6L79_04400).
Step 5: 3-Methyl-2-oxobutanoic acid <=> L-Valine. Reaction R01214.
Step 6: New starting compound: 2-Oxobutanoate <=> (S)-2-Aceto-2-hydroxybutanoate. Pyruvate + 2-Oxobutanoate <=> (S)-2-Aceto-2-hydroxybutanoate + CO2 (R08648, EC 2.2.1.6). Catalysed by acetolactate synthase I/II/III large subunit: V6L79_08915, V6L79_20640, V6L79_23895; acetolactate synthase I/III small subunit: ilvN.
Step 7: (S)-2-Aceto-2-hydroxybutanoate <=> (R)-3-Hydroxy-3-methyl-2-oxopentanoate (R05069, EC 1.1.1.86). Catalysed by ketol-acid reductoisomerase: ilvC.
Step 8: (R)-3-Hydroxy-3-methyl-2-oxopentanoate <=> (R)-2,3-Dihydroxy-3-methylpentanoate. (R)-2,3-Dihydroxy-3-methylpentanoate + NADP+ <=> (R)-3-Hydroxy-3-methyl-2-oxopentanoate + NADPH + H+ (R05068, EC 1.1.1.86). Catalysed by ketol-acid reductoisomerase: ilvC.
Step 9: (R)-2,3-Dihydroxy-3-methylpentanoate <=> (S)-3-Methyl-2-oxopentanoic acid. (R)-2,3-Dihydroxy-3-methylpentanoate <=> (S)-3-Methyl-2-oxopentanoic acid + H2O (R05070, EC 4.2.1.9). Catalysed by dihydroxy-acid dehydratase: ilvD.
Step 10: (S)-3-Methyl-2-oxopentanoic acid <=> L-Isoleucine. Reaction R02199.

Ubiquinone biosynthesis, prokaryotes, chorismate (+ polyprenyl-PP) => ubiquinol (module M00117, complete in this genome):
Step 1: Chorismate <=> 4-Hydroxybenzoate. Reaction R01302.
Step 2: 4-Hydroxybenzoate + all-trans-Polyprenyl diphosphate <=> 4-Hydroxy-3-polyprenylbenzoate. all-trans-Polyprenyl diphosphate + 4-Hydroxybenzoate <=> 4-Hydroxy-3-polyprenylbenzoate + Diphosphate (R05000, EC 2.5.1.39). Catalysed by 4-hydroxybenzoate polyprenyltransferase: ubiA (V6L79_03980).
Step 3: 4-Hydroxy-3-polyprenylbenzoate <=> 2-Polyprenylphenol. 2-Polyprenylphenol + CO2 <=> 4-Hydroxy-3-polyprenylbenzoate (R04985, EC 4.1.1.98). Catalysed by 4-hydroxy-3-polyprenylbenzoate decarboxylase: ubiD (V6L79_02215); flavin prenyltransferase: ubiX (V6L79_05975).
Step 4: 2-Polyprenylphenol <=> 2-Polyprenyl-6-hydroxyphenol. Reaction R08768.
Step 5: 2-Polyprenyl-6-hydroxyphenol <=> 2-Polyprenyl-6-methoxyphenol. 2-Polyprenyl-6-hydroxyphenol + S-Adenosyl-L-methionine <=> 2-Polyprenyl-6-methoxyphenol + S-Adenosyl-L-homocysteine (R08769, EC 2.1.1.222). Catalysed by 2-polyprenyl-6-hydroxyphenyl methylase / 3-demethylubiquinone-9 3-methyltransferase: ubiG (V6L79_11665).
Step 6: 2-Polyprenyl-6-methoxyphenol <=> 2-Methoxy-6-all-trans-polyprenyl-1,4-benzoquinol. 2-Polyprenyl-6-methoxyphenol + Oxygen <=> 2-Methoxy-6-all-trans-polyprenyl-1,4-benzoquinol + H2O (R12658, EC 1.14.13.-). Catalysed by 2-octaprenyl-6-methoxyphenol hydroxylase: ubiH (V6L79_02125).
Step 7: 2-Methoxy-6-all-trans-polyprenyl-1,4-benzoquinol <=> 5-Methoxy-2-methyl-3-(all-trans-polyprenyl)benzene-1,4-diol. S-Adenosyl-L-methionine + 2-Methoxy-6-all-trans-polyprenyl-1,4-benzoquinol <=> S-Adenosyl-L-homocysteine + 5-Methoxy-2-methyl-3-(all-trans-polyprenyl)benzene-1,4-diol (R09737, EC 2.1.1.201). Catalysed by demethylmenaquinone methyltransferase / 2-methoxy-6-polyprenyl-1,4-benzoquinol methylase: ubiE (V6L79_01435).
Step 8: 5-Methoxy-2-methyl-3-(all-trans-polyprenyl)benzene-1,4-diol <=> 3-Demethylubiquinol. Reaction R12067.
Step 9: 3-Demethylubiquinol <=> Ubiquinol. S-Adenosyl-L-methionine + 3-Demethylubiquinol <=> S-Adenosyl-L-homocysteine + Ubiquinol (R12657, EC 2.1.1.64). Catalysed by 2-polyprenyl-6-hydroxyphenyl methylase / 3-demethylubiquinone-9 3-methyltransferase: ubiG.

Shikimate pathway, phosphoenolpyruvate + erythrose-4P => chorismate (module M00022, complete in this genome):
Step 1: Phosphoenolpyruvate + D-Erythrose 4-phosphate <=> 2-Dehydro-3-deoxy-D-arabino-heptonate 7-phosphate. Phosphoenolpyruvate + D-Erythrose 4-phosphate + H2O <=> 2-Dehydro-3-deoxy-D-arabino-heptonate 7-phosphate + Orthophosphate (R01826, EC 2.5.1.54). Catalysed by 3-deoxy-7-phosphoheptulonate synthase: V6L79_11060.
Step 2: 2-Dehydro-3-deoxy-D-arabino-heptonate 7-phosphate <=> 3-Dehydroquinate. 2-Dehydro-3-deoxy-D-arabino-heptonate 7-phosphate <=> 3-Dehydroquinate + Orthophosphate (R03083, EC 4.2.3.4). Catalysed by 3-dehydroquinate synthase: aroB (V6L79_01335).
Step 3: 3-Dehydroquinate <=> 3-Dehydroshikimate. 3-Dehydroquinate <=> 3-Dehydroshikimate + H2O (R03084, EC 4.2.1.10). Catalysed by 3-dehydroquinate dehydratase II: aroQ (V6L79_00330).
Step 4: 3-Dehydroshikimate <=> Shikimate. Reaction R02413.
Step 5: Shikimate <=> Shikimate 3-phosphate. ATP + Shikimate <=> ADP + Shikimate 3-phosphate (R02412, EC 2.7.1.71). Catalysed by shikimate kinase: aroK (V6L79_01340).
Step 6: Shikimate 3-phosphate <=> 5-O-(1-Carboxyvinyl)-3-phosphoshikimate. Reaction R03460.
Step 7: 5-O-(1-Carboxyvinyl)-3-phosphoshikimate <=> Chorismate. 5-O-(1-Carboxyvinyl)-3-phosphoshikimate <=> Chorismate + Orthophosphate (R01714, EC 4.2.3.5). Catalysed by chorismate synthase: aroC (V6L79_18995).

Tryptophan biosynthesis, chorismate => tryptophan (module M00023, complete in this genome):
Step 1: Chorismate <=> Anthranilate. Chorismate + Ammonia <=> Anthranilate + Pyruvate + H2O (R00985, EC 4.1.3.27). Catalysed by anthranilate synthase component I: trpE (V6L79_05370); anthranilate synthase component II: V6L79_05380. Alternatively: Chorismate + L-Glutamine <=> Anthranilate + Pyruvate + L-Glutamate (R00986, EC 4.1.3.27). Catalysed by anthranilate synthase component I: trpE; anthranilate synthase component II: V6L79_05380.
Step 2: Anthranilate <=> N-(5-Phospho-D-ribosyl)anthranilate. Reaction R01073.
Step 3: N-(5-Phospho-D-ribosyl)anthranilate <=> 1-(2-Carboxyphenylamino)-1-deoxy-D-ribulose 5-phosphate. Reaction R03509.
Step 4: 1-(2-Carboxyphenylamino)-1-deoxy-D-ribulose 5-phosphate <=> Indoleglycerol phosphate. 1-(2-Carboxyphenylamino)-1-deoxy-D-ribulose 5-phosphate <=> Indoleglycerol phosphate + CO2 + H2O (R03508, EC 4.1.1.48). Catalysed by indole-3-glycerol phosphate synthase: trpC (V6L79_05390).
Step 5: Indoleglycerol phosphate <=> L-Tryptophan. L-Serine + Indoleglycerol phosphate <=> L-Tryptophan + D-Glyceraldehyde 3-phosphate + H2O (R02722, EC 4.2.1.20). Catalysed by tryptophan synthase alpha chain: trpA (V6L79_03425).

Leucine biosynthesis, 2-oxoisovalerate => 2-oxoisocaproate (module M00432, complete in this genome):
Step 1: 3-Methyl-2-oxobutanoic acid + Acetyl-CoA <=> alpha-Isopropylmalate. alpha-Isopropylmalate + CoA <=> Acetyl-CoA + 3-Methyl-2-oxobutanoic acid + H2O (R01213, EC 2.3.3.13). Catalysed by 2-isopropylmalate synthase: leuA (V6L79_07900).
Step 2: alpha-Isopropylmalate <=> (2R,3S)-3-Isopropylmalate. alpha-Isopropylmalate <=> 2-Isopropylmaleate + H2O (R03968, EC 4.2.1.33). Catalysed by 3-isopropylmalate/(R)-2-methylmalate dehydratase large subunit: leuC (V6L79_13045); 3-isopropylmalate/(R)-2-methylmalate dehydratase small subunit: leuD (V6L79_13050). Then: (2R,3S)-3-Isopropylmalate <=> 2-Isopropylmaleate + H2O (R04001, EC 4.2.1.33). Catalysed by 3-isopropylmalate/(R)-2-methylmalate dehydratase large subunit: leuC; 3-isopropylmalate/(R)-2-methylmalate dehydratase small subunit: leuD.
Step 3: (2R,3S)-3-Isopropylmalate => 4-Methyl-2-oxopentanoate. (2R,3S)-3-Isopropylmalate + NAD+ <=> (2S)-2-Isopropyl-3-oxosuccinate + NADH + H+ (R04426, EC 1.1.1.85). Catalysed by 3-isopropylmalate dehydrogenase: leuB (V6L79_13060). Then: 4-Methyl-2-oxopentanoate + CO2 <=> (2S)-2-Isopropyl-3-oxosuccinate (R01652). Non-enzymatic.

Phenylalanine biosynthesis, chorismate => phenylpyruvate => phenylalanine (module M00024, complete in this genome):
Step 1: Chorismate <=> Prephenate (R01715, EC 5.4.99.5). Catalysed by chorismate mutase / prephenate dehydratase: pheA (V6L79_11690).
Step 2: Prephenate <=> Phenylpyruvate. Prephenate <=> Phenylpyruvate + H2O + CO2 (R01373, EC 4.2.1.51). Catalysed by chorismate mutase / prephenate dehydratase: pheA.
Step 3: Phenylpyruvate <=> L-Phenylalanine. L-Phenylalanine + 2-Oxoglutarate <=> Phenylpyruvate + L-Glutamate (R00694, EC 2.6.1.1, 2.6.1.9). Catalysed by aspartate aminotransferase: V6L79_06365; histidinol-phosphate aminotransferase: hisC.

dTDP-L-Rha biosynthesis, Glc-1P => dTDP-L-Rha (module M00793, complete in this genome):
Step 1: D-Glucose 1-phosphate <=> dTDP-glucose. dTTP + D-Glucose 1-phosphate <=> Diphosphate + dTDP-glucose (R02328, EC 2.7.7.24). Catalysed by glucose-1-phosphate thymidylyltransferase: rfbA (V6L79_11735).
Step 2: dTDP-glucose <=> dTDP-4-oxo-6-deoxy-D-glucose. dTDP-glucose <=> dTDP-4-oxo-6-deoxy-D-glucose + H2O (R06513, EC 4.2.1.46). Catalysed by dTDP-glucose 4,6-dehydratase: rfbB (V6L79_01995).
Step 3: dTDP-4-oxo-6-deoxy-D-glucose <=> dTDP-4-dehydro-beta-L-rhamnose (R06514, EC 5.1.3.13). Catalysed by dTDP-4-dehydrorhamnose 3,5-epimerase: rfbC (V6L79_11740).
Step 4: dTDP-4-dehydro-beta-L-rhamnose <=> dTDP-L-rhamnose. Reaction R02777.

C5 isoprenoid biosynthesis, non-mevalonate pathway (module M00096, partly present):
Step 1: D-Glyceraldehyde 3-phosphate + Pyruvate <=> 1-Deoxy-D-xylulose 5-phosphate. Pyruvate + D-Glyceraldehyde 3-phosphate <=> 1-Deoxy-D-xylulose 5-phosphate + CO2 (R05636, EC 2.2.1.7). Catalysed by 1-deoxy-D-xylulose-5-phosphate synthase: dxs (V6L79_05855).
Step 2: 1-Deoxy-D-xylulose 5-phosphate <=> 2-C-Methyl-D-erythritol 4-phosphate. 2-C-Methyl-D-erythritol 4-phosphate + NADP+ <=> 1-Deoxy-D-xylulose 5-phosphate + NADPH + H+ (R05688, EC 1.1.1.267). Catalysed by 1-deoxy-D-xylulose-5-phosphate reductoisomerase: ispC (V6L79_22380).
Step 3: 2-C-Methyl-D-erythritol 4-phosphate <=> 4-(Cytidine 5'-diphospho)-2-C-methyl-D-erythritol. 2-C-Methyl-D-erythritol 4-phosphate + CTP <=> 4-(Cytidine 5'-diphospho)-2-C-methyl-D-erythritol + Diphosphate (R05633, EC 2.7.7.60). Catalysed by 2-C-methyl-D-erythritol 4-phosphate cytidylyltransferase: ispD (V6L79_22300).
Step 4: 4-(Cytidine 5'-diphospho)-2-C-methyl-D-erythritol <=> 2-Phospho-4-(cytidine 5'-diphospho)-2-C-methyl-D-erythritol. 4-(Cytidine 5'-diphospho)-2-C-methyl-D-erythritol + ATP <=> 2-Phospho-4-(cytidine 5'-diphospho)-2-C-methyl-D-erythritol + ADP (R05634, EC 2.7.1.148). Catalysed by 4-diphosphocytidyl-2-C-methyl-D-erythritol kinase: ispE (V6L79_23645).
Step 5: 2-Phospho-4-(cytidine 5'-diphospho)-2-C-methyl-D-erythritol <=> 2-C-Methyl-D-erythritol 2,4-cyclodiphosphate. 2-Phospho-4-(cytidine 5'-diphospho)-2-C-methyl-D-erythritol <=> 2-C-Methyl-D-erythritol 2,4-cyclodiphosphate + CMP (R05637, EC 4.6.1.12). Catalysed by 2-C-methyl-D-erythritol 2,4-cyclodiphosphate synthase: ispF (V6L79_22280).
Step 6: 2-C-Methyl-D-erythritol 2,4-cyclodiphosphate <=> 1-Hydroxy-2-methyl-2-butenyl 4-diphosphate. 2-C-Methyl-D-erythritol 2,4-cyclodiphosphate + 2 Reduced ferredoxin <=> 1-Hydroxy-2-methyl-2-butenyl 4-diphosphate + H2O + 2 Oxidized ferredoxin (R08689, EC 1.17.7.1). Catalysed by (E)-4-hydroxy-3-methylbut-2-enyl-diphosphate synthase: ispG (V6L79_07865). Alternatively: 1-Hydroxy-2-methyl-2-butenyl 4-diphosphate + H2O + Oxidized flavodoxin <=> 2-C-Methyl-D-erythritol 2,4-cyclodiphosphate + Reduced flavodoxin (R10859, EC 1.17.7.3). Catalysed by (E)-4-hydroxy-3-methylbut-2-enyl-diphosphate synthase: ispG.
Step 7: 1-Hydroxy-2-methyl-2-butenyl 4-diphosphate <=> Isopentenyl diphosphate. 1-Hydroxy-2-methyl-2-butenyl 4-diphosphate + 2 Reduced ferredoxin + 2 H+ <=> Isopentenyl diphosphate + 2 Oxidized ferredoxin + H2O (R05884, EC 1.17.7.4). Catalysed by 4-hydroxy-3-methylbut-2-en-1-yl diphosphate reductase: ispH (V6L79_06750).
Step 8: Isopentenyl diphosphate <=> Dimethylallyl diphosphate. Reaction R01123.

Siroheme biosynthesis, glutamyl-tRNA => siroheme (module M00846, partly present):
Step 1: L-Glutamyl-tRNA(Glu) <=> (S)-4-Amino-5-oxopentanoate. Reaction R04109 (hemA), as in step 2 of module M00121.
Step 2: (S)-4-Amino-5-oxopentanoate <=> 5-Aminolevulinate. Reaction R02272 (hemL), as in step 3 of module M00121.
Step 3: 5-Aminolevulinate <=> Porphobilinogen. Reaction R00036 (hemB), as in step 4 of module M00121.
Step 4: Porphobilinogen <=> Hydroxymethylbilane. Reaction R00084 (hemC), as in step 5 of module M00121.
Step 5: Hydroxymethylbilane <=> Uroporphyrinogen III. Reaction R03165.
Step 6: Uroporphyrinogen III <=> Precorrin 2. 2 S-Adenosyl-L-methionine + Uroporphyrinogen III <=> 2 S-Adenosyl-L-homocysteine + Precorrin 2 (R03194, EC 2.1.1.107). Catalysed by uroporphyrin-III C-methyltransferase / precorrin-2 dehydrogenase / sirohydrochlorin ferrochelatase: cysG (V6L79_11560); uroporphyrin-III C-methyltransferase: cobA (V6L79_24485); uroporphyrin-III C-methyltransferase: V6L79_02330.
Step 7: Precorrin 2 <=> Sirohydrochlorin. Precorrin 2 + NAD+ <=> Sirohydrochlorin + NADH + H+ (R03947, EC 1.3.1.76). Catalysed by uroporphyrin-III C-methyltransferase / precorrin-2 dehydrogenase / sirohydrochlorin ferrochelatase: cysG.
Step 8: Sirohydrochlorin <=> Siroheme. Siroheme + 2 H+ <=> Fe2+ + Sirohydrochlorin (R02864, EC 4.99.1.4). Catalysed by uroporphyrin-III C-methyltransferase / precorrin-2 dehydrogenase / sirohydrochlorin ferrochelatase: cysG.

Lysine biosynthesis, DAP aminotransferase pathway, aspartate => lysine (module M00527, partly present):
Step 1: L-Aspartate <=> 4-Phospho-L-aspartate. Reaction R00480.
Step 2: 4-Phospho-L-aspartate <=> L-Aspartate 4-semialdehyde. L-Aspartate 4-semialdehyde + Orthophosphate + NADP+ <=> 4-Phospho-L-aspartate + NADPH + H+ (R02291, EC 1.2.1.11). Catalysed by aspartate-semialdehyde dehydrogenase: asd (V6L79_13065).
Step 3: L-Aspartate 4-semialdehyde <=> (2S,4S)-4-Hydroxy-2,3,4,5-tetrahydrodipicolinate. Reaction R10147.
Step 4: (2S,4S)-4-Hydroxy-2,3,4,5-tetrahydrodipicolinate <=> 2,3,4,5-Tetrahydrodipicolinate. 2,3,4,5-Tetrahydrodipicolinate + NAD+ + H2O <=> (2S,4S)-4-Hydroxy-2,3,4,5-tetrahydrodipicolinate + NADH + H+ (R04198, EC 1.17.1.8). Catalysed by 4-hydroxy-tetrahydrodipicolinate reductase: dapB (V6L79_24125). Alternatively: 2,3,4,5-Tetrahydrodipicolinate + NADP+ + H2O <=> (2S,4S)-4-Hydroxy-2,3,4,5-tetrahydrodipicolinate + NADPH + H+ (R04199, EC 1.17.1.8). Catalysed by 4-hydroxy-tetrahydrodipicolinate reductase: dapB.
Step 5: 2,3,4,5-Tetrahydrodipicolinate <=> LL-2,6-Diaminoheptanedioate. Reaction R07613.
Step 6: LL-2,6-Diaminoheptanedioate <=> meso-2,6-Diaminoheptanedioate (R02735, EC 5.1.1.7). Catalysed by diaminopimelate epimerase: dapF (V6L79_03675).
Step 7: meso-2,6-Diaminoheptanedioate <=> L-Lysine. meso-2,6-Diaminoheptanedioate <=> L-Lysine + CO2 (R00451, EC 4.1.1.20). Catalysed by diaminopimelate decarboxylase: lysA (V6L79_03670), lysA (V6L79_14655).

Glyoxylate cycle (module M00012, partly present):
Step 1: Acetyl-CoA + Oxaloacetate <=> Citrate. Citrate + CoA <=> Acetyl-CoA + H2O + Oxaloacetate (R00351, EC 2.3.3.1, 2.3.3.5). Catalysed by citrate synthase: gltA (V6L79_11245); 2-methylcitrate synthase: prpC (V6L79_09335).
Step 2: Citrate <=> cis-Aconitate. Citrate <=> cis-Aconitate + H2O (R01325, EC 4.2.1.3). Catalysed by aconitate hydratase 2 / 2-methylisocitrate dehydratase: acnB (V6L79_20565); aconitate hydratase A / 2-methylisocitrate dehydratase: acnA (V6L79_12000).
Step 3: cis-Aconitate <=> Isocitrate. Isocitrate <=> cis-Aconitate + H2O (R01900, EC 4.2.1.3). Catalysed by aconitate hydratase 2 / 2-methylisocitrate dehydratase: acnB; aconitate hydratase A / 2-methylisocitrate dehydratase: acnA.
Step 4: Isocitrate <=> Glyoxylate. Isocitrate <=> Succinate + Glyoxylate (R00479, EC 4.1.3.1). Catalysed by isocitrate/methylisocitrate lyase: aceA (V6L79_11440).
Step 5: Acetyl-CoA + Glyoxylate => (S)-Malate. Reaction R00472 or R00473 then R10612.
Step 6: (S)-Malate <=> Oxaloacetate. Reaction R00342.

Threonine biosynthesis, aspartate => homoserine => threonine (module M00018, partly present):
Step 1: L-Aspartate <=> 4-Phospho-L-aspartate. Reaction R00480.
Step 2: 4-Phospho-L-aspartate <=> L-Aspartate 4-semialdehyde. Reaction R02291 (asd), as in step 2 of module M00527.
Step 3: L-Aspartate 4-semialdehyde <=> L-Homoserine. L-Homoserine + NAD+ <=> L-Aspartate 4-semialdehyde + NADH + H+ (R01773, EC 1.1.1.3). Catalysed by homoserine dehydrogenase: V6L79_22680. Alternatively: L-Homoserine + NADP+ <=> L-Aspartate 4-semialdehyde + NADPH + H+ (R01775, EC 1.1.1.3). Catalysed by homoserine dehydrogenase: V6L79_22680.
Step 4: L-Homoserine <=> O-Phospho-L-homoserine. Reaction R01771.
Step 5: O-Phospho-L-homoserine <=> L-Threonine. O-Phospho-L-homoserine + H2O <=> L-Threonine + Orthophosphate (R01466, EC 4.2.3.1). Catalysed by threonine synthase: thrC (V6L79_22675).

C10-C20 isoprenoid biosynthesis, bacteria (module M00364, partly present):
Step 1: Dimethylallyl diphosphate + Isopentenyl diphosphate <=> Geranyl diphosphate. Dimethylallyl diphosphate + Isopentenyl diphosphate <=> Diphosphate + Geranyl diphosphate (R01658, EC 2.5.1.1). Catalysed by geranylgeranyl diphosphate synthase, type II: ispA (V6L79_05860).
Step 2: Geranyl diphosphate + Isopentenyl diphosphate <=> trans,trans-Farnesyl diphosphate. Geranyl diphosphate + Isopentenyl diphosphate <=> Diphosphate + trans,trans-Farnesyl diphosphate (R02003, EC 2.5.1.10). Catalysed by geranylgeranyl diphosphate synthase, type II: ispA.
Step 3: trans,trans-Farnesyl diphosphate + Isopentenyl diphosphate <=> Geranylgeranyl diphosphate. trans,trans-Farnesyl diphosphate + Isopentenyl diphosphate <=> Diphosphate + Geranylgeranyl diphosphate (R02061, EC 2.5.1.29). Catalysed by geranylgeranyl diphosphate synthase, type II: ispA.

Trehalose biosynthesis, D-glucose-1P => trehalose (module M00565, partly present):
Step 1: D-Glucose 1-phosphate <=> ADP-glucose. Reaction R00948.
Step 2: ADP-glucose <=> Amylose. ADP-glucose + Amylose <=> ADP + Amylose (R02421, EC 2.4.1.21). Catalysed by starch synthase: glgA (V6L79_12730).
Step 3: Amylose <=> Starch (R02110, EC 2.4.1.18). Catalysed by 1,4-alpha-glucan branching enzyme: glgB (V6L79_12705).
Step 4: Starch <=> Maltodextrin. Starch + n H2O <=> (n+1) Maltodextrin (R11261, EC 3.2.1.68). Catalysed by isoamylase: glgX (V6L79_12715).
Step 5: Maltodextrin <=> 1-alpha-D-[(1->4)-alpha-D-Glucosyl](n-1)-alpha-D-glucopyranoside. Reaction R01824.
Step 6: 1-alpha-D-[(1->4)-alpha-D-Glucosyl](n-1)-alpha-D-glucopyranoside <=> alpha,alpha-Trehalose. Reaction R11256.

Further reactions:
- trans-Anhydromevalonate 5-phosphate <=> Isopentenyl phosphate. trans-Anhydromevalonate 5-phosphate <=> Isopentenyl phosphate + CO2 (R12895, EC 4.1.1.126). Catalysed by flavin prenyltransferase: ubiX.
- Chorismate <=> Isochorismate (R01717, EC 5.4.4.2). Catalysed by isochorismate synthase: V6L79_14760.
- 2-Phosphoglycolate <=> Glycolate. 2-Phosphoglycolate + H2O <=> Glycolate + Orthophosphate (R01334, EC 3.1.3.18). Catalysed by phosphoglycolate phosphatase: V6L79_03595.
- Glycolate + Oxygen <=> Glyoxylate + Hydrogen peroxide (R00475, EC 1.1.3.15). Catalysed by glycolate dehydrogenase FAD-linked subunit: glcD (V6L79_16400); glycolate dehydrogenase FAD-binding subunit: glcE (V6L79_16405); glycolate dehydrogenase iron-sulfur subunit: glcF (V6L79_16410).
- Hydrogen peroxide <=> Oxygen. 2 Hydrogen peroxide <=> Oxygen + 2 H2O (R00009, EC 1.11.1.6). Catalysed by catalase: V6L79_05715, V6L79_13905.
- Glycine <=> L-Serine. 5,10-Methylenetetrahydrofolate + Glycine + H2O <=> Tetrahydrofolate + L-Serine (R00945, EC 2.1.2.1). Catalysed by glycine hydroxymethyltransferase: glyA (V6L79_04985), glyA (V6L79_06620).
- Glycine <=> Ammonia. Glycine + Tetrahydrofolate + NAD+ <=> 5,10-Methylenetetrahydrofolate + Ammonia + CO2 + NADH + H+ (R01221, EC 1.4.1.27). Catalysed by glycine cleavage system P protein (glycine dehydrogenase): gcvP (V6L79_21905); dihydrolipoyl dehydrogenase: lpdA (V6L79_05890), lpdA (V6L79_11280), lpdA (V6L79_12430), lpdA (V6L79_18625); glycine cleavage system T protein (aminomethyltransferase): gcvT (V6L79_02105), gcvT (V6L79_21915); glycine cleavage system H protein: gcvH (V6L79_02100), gcvH (V6L79_21900).
- GTP <=> 2,5-Diamino-6-(5-phospho-D-ribosylamino)pyrimidin-4(3H)-one. GTP + 4 H2O <=> Formate + 2,5-Diamino-6-(5-phospho-D-ribosylamino)pyrimidin-4(3H)-one + 2 Orthophosphate (R00425, EC 3.5.4.25). Catalysed by GTP cyclohydrolase II: ribA (V6L79_05835); 3,4-dihydroxy 2-butanone 4-phosphate synthase / GTP cyclohydrolase II: ribBA (V6L79_05815).
- 2,5-Diamino-6-(5-phospho-D-ribosylamino)pyrimidin-4(3H)-one <=> 5-Amino-6-(5'-phosphoribosylamino)uracil. 2,5-Diamino-6-(5-phospho-D-ribosylamino)pyrimidin-4(3H)-one + H2O <=> 5-Amino-6-(5'-phosphoribosylamino)uracil + Ammonia (R03459, EC 3.5.4.26). Catalysed by diaminohydroxyphosphoribosylaminopyrimidine deaminase / 5-amino-6-(5-phosphoribosylamino)uracil reductase: ribD (V6L79_05805).
- 5-Amino-6-(5'-phosphoribosylamino)uracil <=> 5-Amino-6-(5'-phospho-D-ribitylamino)uracil. 5-Amino-6-(5'-phospho-D-ribitylamino)uracil + NADP+ <=> 5-Amino-6-(5'-phosphoribosylamino)uracil + NADPH + H+ (R03458, EC 1.1.1.193). Catalysed by diaminohydroxyphosphoribosylaminopyrimidine deaminase / 5-amino-6-(5-phosphoribosylamino)uracil reductase: ribD.
- D-Ribulose 5-phosphate <=> L-3,4-Dihydroxybutan-2-one 4-phosphate. D-Ribulose 5-phosphate <=> L-3,4-Dihydroxybutan-2-one 4-phosphate + Formate (R07281, EC 4.1.99.12). Catalysed by 3,4-dihydroxy 2-butanone 4-phosphate synthase / GTP cyclohydrolase II: ribBA.
- Demethylmenaquinol <=> Menaquinol. Demethylmenaquinol + S-Adenosyl-L-methionine <=> Menaquinol + S-Adenosyl-L-homocysteine (R09736, EC 2.1.1.163). Catalysed by demethylmenaquinone methyltransferase / 2-methoxy-6-polyprenyl-1,4-benzoquinol methylase: ubiE.
- Indoleglycerol phosphate <=> Indole. Indoleglycerol phosphate <=> Indole + D-Glyceraldehyde 3-phosphate (R02340, EC 4.2.1.20). Catalysed by tryptophan synthase alpha chain: trpA.
- L-Methionine <=> S-Adenosyl-L-methionine. Orthophosphate + Diphosphate + S-Adenosyl-L-methionine <=> ATP + L-Methionine + H2O (R00177, EC 2.5.1.6). Catalysed by S-adenosylmethionine synthetase: metK (V6L79_04775).
